C25,25 CDP-archaeol biosynthesis in an organism or community that the file does not name
Subsystem of SGB_010 (petemeng/metagenomics-best-practices), a genome-scale metabolic model of an organism or community that the file does not name. It holds 5 reactions and 3 genes.

1. geranylgeranyl-diphosphate:isopentenyl-diphosphate transtransferase (rxn05287_c0), EC 2.5.1.81
   Isopentenyldiphosphate + Geranylgeranyl diphosphate → PPi + H+ + pendp  (cytosol)
   Genes: SGB_010__k141_3973_41
   KEGG R07475; MetaNetX MNXR100137

2. CDP-2,3-di-O-geranylgeranyl-sn-glycerol synthase (rxn10456_c0), EC 2.7.7.67
   CTP + digeranylgeranylglyceryl phosphate → PPi + CDP-2,3-digeranylgeranyl-sn-glycerol  (cytosol)
   Genes: SGB_010__k141_13240_3

3. CTP:2,3-bis-O-(geranylgeranyl)-sn-glycerol-1-phosphatecytidylyltransferase (rxn14345_c0), EC 2.7.7.67
   H+ + CTP + 2,3-Bis-O-(geranylgeranyl)glycerol 1-phosphate ⇌ PPi + CDP-2,3-bis-O-(geranylgeranyl)-sn-glycerol  (cytosol)
   Genes: SGB_010__k141_13240_3
   KEGG R08966; MetaNetX MNXR112455

4. sn-Glycerol-1-phosphate:NAD 2-oxidoreductase (rxn15545_c0), EC 1.1.1.261
   NAD + DL-Glyceryl 1-phosphate ⇌ 2 H+ + NADH + Glycerone-phosphate  (cytosol)
   Genes: SGB_010__k141_42662_108

5. sn-Glycerol-1-phosphate:NADP 2-oxidoreductase (rxn15546_c0), EC 1.1.1.261
   NADP + DL-Glyceryl 1-phosphate ⇌ 2 H+ + NADPH + Glycerone-phosphate  (cytosol)
   Genes: SGB_010__k141_42662_108